One subsystem of AGORA2 Bilophila sp 4 1 30, a genome-scale metabolic model of Bilophila sp 4 1 30, version 2.01: 8 reactions and 15 genes.

reaction | equation | compartment | EC | gene rule | PMID
Alanine dehydrogenase (EC 1.4.1.1) | L-alanine + H2O + NAD+ <-> H+ + NADH + Ammonium + Pyruvate | cytosol | 1.4.1.1 | HMPREF0178_RS06110 | -
Alanine Racemase | L-alanine <-> D-alanine | cytosol | 5.1.1.1 | HMPREF0178_RS00710 | -
D-alanine--D-alanine ligase (EC 6.3.2.4) | 2 D-alanine + ATP -> ADP + D-Alanyl-D-alanine + H+ + phosphate | cytosol | 6.3.2.4 | - | -
L-Asparagine Amidohydrolase / Cyanoamino Acid Metabolism / Nitrogen Metabolism Ec:3.5.1.1 Ec:3.5.1.38 | L-asparagine + H2O -> L-aspartate + Ammonium | cytosol | 3.5.1.38 | HMPREF0178_RS06650 | -
Argininosuccinate Synthase | L-aspartate + ATP + L-citrulline -> AMP + N(omega)-(L-Arginino)succinate + H+ + Diphosphate | cytosol | 6.3.4.5 | HMPREF0178_RS04920 | -
Argininosuccinate Lyase | N(omega)-(L-Arginino)succinate <-> L-arginine + Fumarate | cytosol | 4.3.2.1 | HMPREF0178_RS04925 | -
L-aspartase | L-aspartate -> Fumarate + Ammonium | cytosol | 4.3.1.1 | HMPREF0178_RS00485 or HMPREF0178_RS00490 or HMPREF0178_RS19035 | -
Aspartate Transaminase | 2-Oxoglutarate + L-aspartate <-> L-glutamate + Oxaloacetate | cytosol | 2.6.1.1 | HMPREF0178_RS13185 or HMPREF0178_RS17450 or HMPREF0178_RS08330 or HMPREF0178_RS17935 or HMPREF0178_RS03900 or HMPREF0178_RS18845 or HMPREF0178_RS04535 | -

Genes: HMPREF0178_RS06110, HMPREF0178_RS00710, HMPREF0178_RS04925, HMPREF0178_RS04920, HMPREF0178_RS00485, HMPREF0178_RS00490, HMPREF0178_RS19035, HMPREF0178_RS13185, HMPREF0178_RS17450, HMPREF0178_RS08330, HMPREF0178_RS17935, HMPREF0178_RS03900, HMPREF0178_RS18845, HMPREF0178_RS04535, HMPREF0178_RS06650

Subsystem: Alanine and aspartate metabolism